Pathway: D-Amino acid metabolism - Staphylococcus aureus subsp. aureus SA268 (CA-MRSA)
KEGG pathway saug00470
Organism: Staphylococcus aureus subsp. aureus SA268 (CA-MRSA) (Prokaryotes > Bacteria > Bacilli > Staphylococcus)
Derived from the reference map by orthology, which does not show that the pathway is active here.
Class: Metabolism > Metabolism of other amino acids

## Staphylopine biosynthesis, L-histidine => staphylopine (module M00949, complete in this genome)
1) L-Histidine <=> D-Histidine (R12313, EC 5.1.1.24). Catalysed by histidine racemase: SA268_2375.
2) D-Histidine => (2S)-2-Amino-4-{[(1R)-1-carboxy-2-(1H-imidazol-4-yl)ethyl]amino}butanoate. S-Adenosyl-L-methionine + D-Histidine <=> (2S)-2-Amino-4-{[(1R)-1-carboxy-2-(1H-imidazol-4-yl)ethyl]amino}butanoate + 5'-Methylthioadenosine (R12341, EC 2.5.1.152). Catalysed by histidine 2-aminobutanoyltransferase: SA268_2374.
3) (2S)-2-Amino-4-{[(1R)-1-carboxy-2-(1H-imidazol-4-yl)ethyl]amino}butanoate => Staphylopine. Staphylopine + NADP+ + H2O <=> (2S)-2-Amino-4-{[(1R)-1-carboxy-2-(1H-imidazol-4-yl)ethyl]amino}butanoate + Pyruvate + NADPH + H+ (R12237, EC 1.5.1.52). Catalysed by staphylopine/pseudopaline/yersinopine dehydrogenase: SA268_2373.

## Further reactions
D-Ornithine <=> 5-Amino-2-oxopentanoic acid. D-Ornithine + 2-Oxo acid <=> 5-Amino-2-oxopentanoic acid + D-Amino acid (R02459, EC 2.6.1.21). Catalysed by D-alanine transaminase: dat (SA268_1699).
D-Arginine <=> 5-Guanidino-2-oxopentanoate. D-Arginine + 2-Oxo acid <=> 5-Guanidino-2-oxopentanoate + D-Amino acid (R02924, EC 2.6.1.21). Catalysed by D-alanine transaminase: dat.
L-Alanine <=> D-Alanine (R00401, EC 5.1.1.1). Catalysed by alanine racemase: dal (SA268_1294), alr (SA268_1983).
D-Alanine <=> Pyruvate. D-Alanine + 2-Oxoglutarate <=> Pyruvate + D-Glutamate (R01148, EC 2.6.1.21). Catalysed by D-alanine transaminase: dat.
D-Alanine => D-Alanyl-D-alanine. ATP + 2 D-Alanine <=> ADP + Orthophosphate + D-Alanyl-D-alanine (R01150, EC 6.3.2.4). Catalysed by D-alanine-D-alanine ligase: SA268_1995.
D-Alanine <=> Pyruvate. D-Amino acid + Pyruvate <=> 2-Oxo acid + D-Alanine (R01344, EC 2.6.1.21). Catalysed by D-alanine transaminase: dat.
D-Alanine => O-D-Alanyl-poly(ribitol phosphate). ATP + D-Alanine + Poly(ribitol phosphate) <=> AMP + Diphosphate + O-D-Alanyl-poly(ribitol phosphate) (R02718, EC 6.1.1.13). Catalysed by D-alanine--poly(phosphoribitol) ligase subunit 1: dltA (SA268_0814); D-alanine--poly(phosphoribitol) ligase subunit 2: dltC (SA268_0816).
D-Glutamine => D-Glutamate. D-Glutamine + H2O <=> D-Glutamate + Ammonia (R01579, EC 3.5.1.2). Catalysed by phosphoribosylformylglycinamidine synthase subunit PurQ / glutaminase: purQ (SA268_0957).
D-Glutamate => UDP-N-acetylmuramoyl-L-alanyl-D-glutamate. ATP + UDP-N-acetylmuramoyl-L-alanine + D-Glutamate <=> ADP + Orthophosphate + UDP-N-acetylmuramoyl-L-alanyl-D-glutamate (R02783, EC 6.3.2.9). Catalysed by UDP-N-acetylmuramoylalanine--D-glutamate ligase: murD (SA268_1073).
L-Glutamate <=> D-Glutamate (R00260, EC 5.1.1.3). Catalysed by glutamate racemase: murI (SA268_1039).
L-Ornithine <=> D-Ornithine (R00672, EC 5.1.1.12). Catalysed by ornithine racemase: SA268_2088.
D-Phenylalanine <=> Phenylpyruvate. D-Phenylalanine + 2-Oxoglutarate <=> Phenylpyruvate + D-Glutamate (R01582, EC 2.6.1.21). Catalysed by D-alanine transaminase: dat.
meso-2,6-Diaminoheptanedioate => L-Lysine. meso-2,6-Diaminoheptanedioate <=> L-Lysine + CO2 (R00451, EC 4.1.1.20). Catalysed by diaminopimelate decarboxylase: lysA (SA268_1295).
D-Lysine => 6-Amino-2-oxohexanoate. D-Lysine + 2-Oxo acid <=> 6-Amino-2-oxohexanoate + D-Amino acid (R02851, EC 2.6.1.21). Catalysed by D-alanine transaminase: dat.
Pseudopaline + NADP+ + H2O <=> N-[(3S)-3-Amino-3-carboxypropyl]-L-histidine + 2-Oxoglutarate + NADPH + H+ (R13703). Catalysed by staphylopine/pseudopaline/yersinopine dehydrogenase: SA268_2373.

## Modules complete in this genome
Staphylopine biosynthesis, L-histidine => staphylopine (M00949)
